P1_D11 (Mvgnu/glyclact): Transport, Inner Membrane (part 3 of 3)
Organism: an organism or community that the file does not name
374 reactions and 304 genes.
The model file names no subsystems; reactions are grouped by the subsystem or pathway that their identifiers have in BiGG, VMH, KEGG or MetaCyc, so a group may be only a fragment of its pathway.

244. Phosphatidylglycerophosphate transport via ABC system (n-C12:0, periplasm)
   ATP [cytosol] + H2O [cytosol] + Phosphatidylglycerophosphate (didodecanoyl, n-C12:0) [cytosol] => ADP [cytosol] + H+ [cytosol] + Phosphatidylglycerophosphate (didodecanoyl, n-C12:0) [periplasm] + Phosphate [cytosol]
   Genes: IFHBDIEI_01093 or IFHBDIEI_01546

245. Phosphatidylglycerophosphate transport via ABC system (n-C14:0, periplasm)
   ATP [cytosol] + H2O [cytosol] + Phosphatidylglycerophosphate (ditetradecanoyl, n-C14:0) [cytosol] => ADP [cytosol] + H+ [cytosol] + Phosphatidylglycerophosphate (ditetradecanoyl, n-C14:0) [periplasm] + Phosphate [cytosol]
   Genes: IFHBDIEI_01093 or IFHBDIEI_01546

246. Phosphatidylglycerophosphate transport via ABC system (n-C14:1, periplasm)
   ATP [cytosol] + H2O [cytosol] + Phosphatidylglycerophosphate (ditetradec-7-enoyl, n-C14:1) [cytosol] => ADP [cytosol] + H+ [cytosol] + Phosphatidylglycerophosphate (ditetradec-7-enoyl, n-C14:1) [periplasm] + Phosphate [cytosol]
   Genes: IFHBDIEI_01093 or IFHBDIEI_01546

247. Phosphatidylglycerophosphate transport via ABC system (n-C16:0, periplasm)
   ATP [cytosol] + H2O [cytosol] + Phosphatidylglycerophosphate (dihexadecanoyl, n-C16:0) [cytosol] => ADP [cytosol] + H+ [cytosol] + Phosphatidylglycerophosphate (dihexadecanoyl, n-C16:0) [periplasm] + Phosphate [cytosol]
   Genes: IFHBDIEI_01093 or IFHBDIEI_01546

248. Phosphatidylglycerophosphate transport via ABC system (n-C16:1, periplasm)
   ATP [cytosol] + H2O [cytosol] + Phosphatidylglycerophosphate (dihexadec-9-enoyl, n-C16:1) [cytosol] => ADP [cytosol] + H+ [cytosol] + Phosphatidylglycerophosphate (dihexadec-9-enoyl, n-C16:1) [periplasm] + Phosphate [cytosol]
   Genes: IFHBDIEI_01093 or IFHBDIEI_01546

249. Phosphatidylglycerophosphate transport via ABC system (n-C18:0, periplasm)
   ATP [cytosol] + H2O [cytosol] + Phosphatidylglycerophosphate (dioctadecanoyl, n-C18:0) [cytosol] => ADP [cytosol] + H+ [cytosol] + Phosphatidylglycerophosphate (dioctadecanoyl, n-C18:0) [periplasm] + Phosphate [cytosol]
   Genes: IFHBDIEI_01093 or IFHBDIEI_01546

250. Phosphatidylglycerophosphate transport via ABC system (n-C18:1, periplasm)
   ATP [cytosol] + H2O [cytosol] + Phosphatidylglycerophosphate (dioctadec-11-enoyl, n-C18:1) [cytosol] => ADP [cytosol] + H+ [cytosol] + Phosphatidylglycerophosphate (dioctadec-11-enoyl, n-C18:1) [periplasm] + Phosphate [cytosol]
   Genes: IFHBDIEI_01093 or IFHBDIEI_01546

251. Pantothenate sodium symporter (periplasm)
   Sodium [periplasm] + (R)-Pantothenate [periplasm] => Sodium [cytosol] + (R)-Pantothenate [cytosol]
   Genes: IFHBDIEI_03036 or IFHBDIEI_04219

252. Propanal transport via channel (periplasm)
   Propanal [cytosol] <=> Propanal [periplasm]

253. Na+/Propionate symporter (periplasm)
   Sodium [periplasm] + Propionate (n-C3:0) [periplasm] => Sodium [cytosol] + Propionate (n-C3:0) [cytosol]
   Genes: IFHBDIEI_00740

254. 3-phenylpropionate transport via proton symport, reversible (periplasm)
   H+ [periplasm] + Phenylpropanoate [periplasm] => H+ [cytosol] + Phenylpropanoate [cytosol]
   Genes: IFHBDIEI_02708

255. Pyrrolo quinoline quinone transport inner membrane
   Reduced pyrroloquinoline-quinone [cytosol] <=> Reduced pyrroloquinoline-quinone [periplasm]

256. Pyrrolo quinoline quinone transport inner membrane
   Pyrroloquinoline-quinone [cytosol] <=> Pyrroloquinoline-quinone [periplasm]

257. L-Prolinylglycine (Pro-Gly) transport via ABC system (periplasm)
   ATP [cytosol] + H2O [cytosol] + L-Prolinylglycine [periplasm] => ADP [cytosol] + H+ [cytosol] + Phosphate [cytosol] + L-Prolinylglycine [cytosol]
   Genes: (IFHBDIEI_00072 and IFHBDIEI_00319 and IFHBDIEI_00320 and IFHBDIEI_04291) or (IFHBDIEI_03235 and IFHBDIEI_03236 and IFHBDIEI_03237 and IFHBDIEI_03238 and IFHBDIEI_03239)

258. L-proline transport via ABC system (periplasm)
   ATP [cytosol] + H2O [cytosol] + L-Proline [periplasm] => ADP [cytosol] + H+ [cytosol] + Phosphate [cytosol] + L-Proline [cytosol]
   Genes: (IFHBDIEI_00248 and IFHBDIEI_00249 and IFHBDIEI_00250) or (IFHBDIEI_00248 and IFHBDIEI_00250 and IFHBDIEI_00251) or (IFHBDIEI_04389 and IFHBDIEI_04390 and IFHBDIEI_04391) or (IFHBDIEI_04212 and IFHBDIEI_04213 and IFHBDIEI_04214 and IFHBDIEI_04215)

259. L-proline reversible transport via proton symport (periplasm)
   H+ [periplasm] + L-Proline [periplasm] => H+ [cytosol] + L-Proline [cytosol]
   Genes: IFHBDIEI_01141 or IFHBDIEI_01864 or IFHBDIEI_04128

260. Na+/Proline-L symporter (periplasm)
   Sodium [periplasm] + L-Proline [periplasm] => Sodium [cytosol] + L-Proline [cytosol]
   Genes: IFHBDIEI_00740

261. Pseudouridine transport via permease
   Pseudouridine [periplasm] => Pseudouridine [cytosol]

262. Putrescine transport via ABC system (periplasm), EC 3.6.3.31
   ATP [cytosol] + H2O [cytosol] + Putrescine [periplasm] => ADP [cytosol] + H+ [cytosol] + Phosphate [cytosol] + Putrescine [cytosol]
   Genes: IFHBDIEI_00273 or IFHBDIEI_00689 or IFHBDIEI_02780 or (IFHBDIEI_00273 and IFHBDIEI_02779) or (IFHBDIEI_01585 and IFHBDIEI_01586 and IFHBDIEI_01587 and IFHBDIEI_01588)

263. Putrescine transport in via proton symport
   H+ [periplasm] + Putrescine [periplasm] => H+ [cytosol] + Putrescine [cytosol]
   Genes: IFHBDIEI_02632

264. Pyridoxamine import
   Pyridoxamine [periplasm] => Pyridoxamine [cytosol]

265. Pyridoxine import
   Pyridoxine [periplasm] => Pyridoxine [cytosol]

266. Pyridoxal import
   Pyridoxal [periplasm] => Pyridoxal [cytosol]

267. Pyruvate transport via sodium symport
   Sodium [periplasm] + Pyruvate [periplasm] => Sodium [cytosol] + Pyruvate [cytosol]

268. P methyltoluene passive diffusion
   P-methyltoluene [periplasm] => P-methyltoluene [cytosol]

269. Quinate transport (periplasm)
   Quinate [periplasm] <=> Quinate [cytosol]

270. D-ribose transport via ABC system (periplasm), EC 3.6.3.17
   ATP [cytosol] + H2O [cytosol] + D-Ribose [periplasm] => ADP [cytosol] + H+ [cytosol] + Phosphate [cytosol] + D-Ribose [cytosol]
   Genes: IFHBDIEI_00301 or IFHBDIEI_02033 or IFHBDIEI_04199 or (IFHBDIEI_00302 and IFHBDIEI_03975) or (IFHBDIEI_00408 and IFHBDIEI_00409) or (IFHBDIEI_00407 and IFHBDIEI_00408 and IFHBDIEI_00410) or (IFHBDIEI_00300 and IFHBDIEI_03169 and IFHBDIEI_03672 and IFHBDIEI_04333) or (IFHBDIEI_00407 and IFHBDIEI_00408 and IFHBDIEI_00409 and IFHBDIEI_00410) or (IFHBDIEI_04333 and IFHBDIEI_04334 and IFHBDIEI_04335 and IFHBDIEI_04336)

271. L-rhamnose transport via proton symport (periplasm)
   H+ [periplasm] + L-Rhamnose [periplasm] => H+ [cytosol] + L-Rhamnose [cytosol]
   Genes: IFHBDIEI_00230

272. Salmochelin S4 transport via ABC system periplasm
   ATP [cytosol] + H2O [cytosol] + Salmochelin-S4 [cytosol] => ADP [cytosol] + H+ [cytosol] + Phosphate [cytosol] + Salmochelin-S4 [periplasm]
   Genes: IFHBDIEI_02399

273. Salmochelin SX facilitated transport periplasm
   Salmochelin-SX [periplasm] <=> Salmochelin-SX [cytosol]

274. Shikimate transport in via proton symport (periplasm)
   H+ [periplasm] + Shikimate [periplasm] => H+ [cytosol] + Shikimate [cytosol]
   Genes: IFHBDIEI_03995

275. Sulfite transport via ABC system (periplasm)
   ATP [cytosol] + H2O [cytosol] + Sulfite [periplasm] => ADP [cytosol] + H+ [cytosol] + Phosphate [cytosol] + Sulfite [cytosol]
   Genes: IFHBDIEI_02780 or (IFHBDIEI_00273 and IFHBDIEI_02348)

276. Sulfoacetate transport via ABC system (periplasm)
   ATP [cytosol] + H2O [cytosol] + Sulfoacetate [periplasm] => ADP [cytosol] + H+ [cytosol] + Phosphate [cytosol] + Sulfoacetate [cytosol]
   Genes: IFHBDIEI_01295 or IFHBDIEI_01296 or IFHBDIEI_01524 or (IFHBDIEI_01524 and IFHBDIEI_01526) or (IFHBDIEI_01524 and IFHBDIEI_01527) or (IFHBDIEI_01526 and IFHBDIEI_01527) or (IFHBDIEI_01524 and IFHBDIEI_01526 and IFHBDIEI_01527)

277. Taurine transport via ABC system (periplasm), EC 3.6.3.36
   ATP [cytosol] + H2O [cytosol] + Taurine [periplasm] => ADP [cytosol] + H+ [cytosol] + Phosphate [cytosol] + Taurine [cytosol]
   Genes: IFHBDIEI_01295 or IFHBDIEI_01296 or (IFHBDIEI_01526 and IFHBDIEI_01527) or (IFHBDIEI_01742 and IFHBDIEI_01743 and IFHBDIEI_01744)

278. Thiocyanate transport via diffusion  periplasm to periplasm
   Thiocyanate [periplasm] <=> Thiocyanate [cytosol]
   Genes: none (spontaneous)

279. Thymidine transport in via proton symport (periplasm)
   H+ [periplasm] + Thymidine [periplasm] => H+ [cytosol] + Thymidine [cytosol]
   Genes: IFHBDIEI_01333 or IFHBDIEI_02521

280. Thiamine transport via ABC system (periplasm)
   ATP [cytosol] + H2O [cytosol] + Thiamin [periplasm] => ADP [cytosol] + H+ [cytosol] + Phosphate [cytosol] + Thiamin [cytosol]
   Genes: IFHBDIEI_04253 and IFHBDIEI_04254 and IFHBDIEI_04255

281. Thymine transport out via proton antiport (periplasm)
   H+ [periplasm] + Thymine [cytosol] => H+ [cytosol] + Thymine [periplasm]

282. Trinitrotoluene transport via diffusion  periplasm to cytosol  irreversible
   2 4 6 Trinitrotoluene [periplasm] => 2 4 6 Trinitrotoluene [cytosol]

283. Toluene transport via diffusion
   Toluene [periplasm] => Toluene [cytosol]

284. Tetracycline transport
   H+ [periplasm] + Tetracycline [periplasm] => H+ [cytosol] + Tetracycline [cytosol]

285. Uric acid transporter
   H+ [periplasm] + Urate [periplasm] => H+ [cytosol] + Urate [cytosol]

286. Urea transport via facilitate diffusion (periplasm)
   Urea [periplasm] <=> Urea [cytosol]
   Genes: IFHBDIEI_03390

287. Uridine transport in via proton symport (periplasm)
   H+ [periplasm] + Uridine [periplasm] => H+ [cytosol] + Uridine [cytosol]
   Genes: IFHBDIEI_01333 or IFHBDIEI_02521

288. Vanillateproton symport transport
   H+ [periplasm] + Vanillate [periplasm] => H+ [cytosol] + Vanillate [cytosol]
   Genes: IFHBDIEI_02287

289. Vanillinproton symport transport
   H+ [periplasm] + Vanillin [periplasm] => H+ [cytosol] + Vanillin [cytosol]
   Genes: IFHBDIEI_02287

290. Xanthine transport in via proton symport (periplasm)
   H+ [periplasm] + Xanthine [periplasm] => H+ [cytosol] + Xanthine [cytosol]
   Genes: IFHBDIEI_04149

291. Xanthine reversible transport (periplasm)
   Xanthine [periplasm] <=> Xanthine [cytosol]

292. Xanthosine transport via proton symport (periplasm)
   H+ [periplasm] + Xanthosine [periplasm] => H+ [cytosol] + Xanthosine [cytosol]
   Genes: IFHBDIEI_01333

293. L-xylulose transport in via proton symport (periplasm)
   H+ [periplasm] + L-Xylulose [periplasm] => H+ [cytosol] + L-Xylulose [cytosol]

294. D-xylose transport via ABC system (periplasm)
   ATP [cytosol] + H2O [cytosol] + D-Xylose [periplasm] => ADP [cytosol] + H+ [cytosol] + Phosphate [cytosol] + D-Xylose [cytosol]
   Genes: IFHBDIEI_03314 and IFHBDIEI_03315 and IFHBDIEI_03316

295. D-xylose transport in via proton symport (periplasm)
   H+ [periplasm] + D-Xylose [periplasm] => H+ [cytosol] + D-Xylose [cytosol]
   Genes: IFHBDIEI_02004

296. Zinc transport out via antiport (periplasm)
   H+ [periplasm] + Potassium [periplasm] + Zinc [cytosol] => H+ [cytosol] + Potassium [cytosol] + Zinc [periplasm]
   Genes: IFHBDIEI_01409

297. 4-hydroxybenzoate transport out via antiporter
   4-Hydroxybenzoate [cytosol] + H+ [periplasm] => 4-Hydroxybenzoate [periplasm] + H+ [cytosol]
   Genes: IFHBDIEI_04236 and IFHBDIEI_04237

298. UHBZ1t LPAREN pp RPAREN
   4-Hydroxybenzoate [periplasm] + H+ [periplasm] => 4-Hydroxybenzoate [cytosol] + H+ [cytosol]
   Genes: IFHBDIEI_00214

299. L-alanine transport via ABC system (periplasm)
   L-Alanine [periplasm] + ATP [cytosol] + H2O [cytosol] => ADP [cytosol] + L-Alanine [cytosol] + H+ [cytosol] + Phosphate [cytosol]
   Genes: (IFHBDIEI_01832 and IFHBDIEI_01833 and IFHBDIEI_01834 and IFHBDIEI_01836) or (IFHBDIEI_01832 and IFHBDIEI_01833 and IFHBDIEI_01834 and IFHBDIEI_01835 and IFHBDIEI_01836)

300. L-alanine export via facilited diffusion
   L-Alanine [cytosol] => L-Alanine [periplasm]

301. L-alanine transport in via proton symport (periplasm)
   L-Alanine [periplasm] + H+ [periplasm] => L-Alanine [cytosol] + H+ [cytosol]
   Genes: IFHBDIEI_03859

302. L-arabinose transport via ABC system (periplasm), EC 3.6.3.17
   L-Arabinose [periplasm] + ATP [cytosol] + H2O [cytosol] => ADP [cytosol] + L-Arabinose [cytosol] + H+ [cytosol] + Phosphate [cytosol]
   Genes: IFHBDIEI_00401 and IFHBDIEI_00402 and IFHBDIEI_00403

303. L-arabinose transport via proton antiport (periplasm)
   L-Arabinose [cytosol] + H+ [periplasm] => L-Arabinose [periplasm] + H+ [cytosol]
   Genes: IFHBDIEI_00240 or IFHBDIEI_01492 or IFHBDIEI_03530

304. Arginine/ornithine antiporter (periplasm)
   L-Arginine [periplasm] + Ornithine [cytosol] <=> L-Arginine [cytosol] + Ornithine [periplasm]
   Genes: IFHBDIEI_00206

305. L-arginine transport out via proton antiport (cytoplasm to periplasm)
   L-Arginine [cytosol] + H+ [periplasm] => L-Arginine [periplasm] + H+ [cytosol]
   Genes: IFHBDIEI_03569

306. L-arginine transport via ABC system (periplasm), EC 3.6.3.21
   L-Arginine [periplasm] + ATP [cytosol] + H2O [cytosol] => ADP [cytosol] + L-Arginine [cytosol] + H+ [cytosol] + Phosphate [cytosol]
   Genes: (IFHBDIEI_00972 and IFHBDIEI_00973) or (IFHBDIEI_02442 and IFHBDIEI_02443) or (IFHBDIEI_01304 and IFHBDIEI_01628 and IFHBDIEI_02157 and IFHBDIEI_02158) or (IFHBDIEI_01578 and IFHBDIEI_01579 and IFHBDIEI_01580 and IFHBDIEI_01581) or (IFHBDIEI_02442 and IFHBDIEI_02443 and IFHBDIEI_02444 and IFHBDIEI_02445) or (IFHBDIEI_04212 and IFHBDIEI_04213 and IFHBDIEI_04214 and IFHBDIEI_04215) or (IFHBDIEI_01578 and IFHBDIEI_01579 and IFHBDIEI_01580 and IFHBDIEI_01581 and IFHBDIEI_01582)

307. Ornithine transport via ABC system (periplasm), EC 3.6.3.21
   ATP [cytosol] + H2O [cytosol] + Ornithine [periplasm] => ADP [cytosol] + H+ [cytosol] + Ornithine [cytosol] + Phosphate [cytosol]
   Genes: (IFHBDIEI_02442 and IFHBDIEI_02443) or (IFHBDIEI_01628 and IFHBDIEI_01629 and IFHBDIEI_01630) or (IFHBDIEI_01304 and IFHBDIEI_01628 and IFHBDIEI_02157 and IFHBDIEI_02158) or (IFHBDIEI_02442 and IFHBDIEI_02443 and IFHBDIEI_02444 and IFHBDIEI_02445)

308. Lysine/Cadaverine antiporter (periplasm)
   1,5-Diaminopentane [cytosol] + H+ [periplasm] + L-Lysine [periplasm] => 1,5-Diaminopentane [periplasm] + H+ [cytosol] + L-Lysine [cytosol]

309. L-lysine transport out via proton antiport (cytoplasm to periplasm)
   H+ [periplasm] + L-Lysine [cytosol] => H+ [cytosol] + L-Lysine [periplasm]
   Genes: IFHBDIEI_00782 or IFHBDIEI_01572 or IFHBDIEI_03569

310. L-lysine transport via ABC system (periplasm), EC 3.6.3.21
   ATP [cytosol] + H2O [cytosol] + L-Lysine [periplasm] => ADP [cytosol] + H+ [cytosol] + L-Lysine [cytosol] + Phosphate [cytosol]
   Genes: (IFHBDIEI_00972 and IFHBDIEI_00973) or (IFHBDIEI_01264 and IFHBDIEI_02157) or (IFHBDIEI_02442 and IFHBDIEI_02443) or (IFHBDIEI_01628 and IFHBDIEI_01629 and IFHBDIEI_01630) or (IFHBDIEI_01304 and IFHBDIEI_01628 and IFHBDIEI_02157 and IFHBDIEI_02158) or (IFHBDIEI_02442 and IFHBDIEI_02443 and IFHBDIEI_02444 and IFHBDIEI_02445)

311. L-lysine transport in via proton symport (periplasm)
   H+ [periplasm] + L-Lysine [periplasm] => H+ [cytosol] + L-Lysine [cytosol]
   Genes: IFHBDIEI_02534

312. Choline transport via ABC system (periplasm)
   ATP [cytosol] + Choline [periplasm] + H2O [cytosol] => ADP [cytosol] + Choline [cytosol] + H+ [cytosol] + Phosphate [cytosol]
   Genes: (IFHBDIEI_00248 and IFHBDIEI_00249 and IFHBDIEI_00250) or (IFHBDIEI_00248 and IFHBDIEI_00250 and IFHBDIEI_00251) or (IFHBDIEI_01646 and IFHBDIEI_01647 and IFHBDIEI_01648) or (IFHBDIEI_01646 and IFHBDIEI_01647 and IFHBDIEI_01648 and IFHBDIEI_01649)

313. Choline transport via proton antiport (periplasm)
   Choline [cytosol] + H+ [periplasm] => Choline [periplasm] + H+ [cytosol]

314. Choline transport via proton symport (periplasm)
   Choline [periplasm] + H+ [periplasm] => Choline [cytosol] + H+ [cytosol]
   Genes: IFHBDIEI_00898

315. Choline  sodium cotransport
   Choline [periplasm] + Sodium [periplasm] => Choline [cytosol] + Sodium [cytosol]
   Genes: IFHBDIEI_03195

316. Citrate transport out via proton antiport (periplasm)
   Citrate [cytosol] + H+ [periplasm] => Citrate [periplasm] + H+ [cytosol]

317. Citrate proton symport periplasm
   Citrate [periplasm] + H+ [periplasm] => Citrate [cytosol] + H+ [cytosol]
   Genes: IFHBDIEI_00225 or IFHBDIEI_00330 or IFHBDIEI_02956

318. Citrate transport periplasm
   Citrate [periplasm] => Citrate [cytosol]
   Genes: IFHBDIEI_02460 and IFHBDIEI_02461 and IFHBDIEI_02462

319. D-carnitine transport via ABC system (periplasm)
   ATP [cytosol] + D-Carnitine [periplasm] + H2O [cytosol] => ADP [cytosol] + D-Carnitine [cytosol] + H+ [cytosol] + Phosphate [cytosol]
   Genes: IFHBDIEI_04389 and IFHBDIEI_04390 and IFHBDIEI_04391

320. L-carnitine/D-carnitine antiporter (periplasm)
   D-Carnitine [cytosol] + L-Carnitine [periplasm] => D-Carnitine [periplasm] + L-Carnitine [cytosol]

321. D-carnitine outward transport (H+ antiport)
   D-Carnitine [periplasm] + H+ [periplasm] => D-Carnitine [cytosol] + H+ [cytosol]
   Genes: IFHBDIEI_01864 or IFHBDIEI_04128

322. L-cysteine export via ABC system (cytoplasm to periplasm), EC 3.6.3.21
   ATP [cytosol] + L-Cysteine [cytosol] + H2O [cytosol] => ADP [cytosol] + L-Cysteine [periplasm] + H+ [cytosol] + Phosphate [cytosol]
   Genes: IFHBDIEI_01564 and IFHBDIEI_01565

323. L-cysteine uptake via ABC system (periplasm), EC 3.6.3.21
   ATP [cytosol] + L-Cysteine [periplasm] + H2O [cytosol] => ADP [cytosol] + L-Cysteine [cytosol] + H+ [cytosol] + Phosphate [cytosol]
   Genes: (IFHBDIEI_00972 and IFHBDIEI_00973 and IFHBDIEI_02156) or (IFHBDIEI_03091 and IFHBDIEI_03092 and IFHBDIEI_03093)

324. L-cysteine export via facilitated transport
   L-Cysteine [cytosol] => L-Cysteine [periplasm]
   Genes: IFHBDIEI_01746 or IFHBDIEI_02500 or IFHBDIEI_03292

325. D-arabinose transport via ABC system (periplasm)
   D Arabinose [periplasm] + ATP [cytosol] + H2O [cytosol] => ADP [cytosol] + D Arabinose [cytosol] + H+ [cytosol] + Phosphate [cytosol]
   Genes: IFHBDIEI_00401 and IFHBDIEI_00402 and IFHBDIEI_00403

326. D-arabinose transport via proton antiport (periplasm)
   D Arabinose [cytosol] + H+ [periplasm] => D Arabinose [periplasm] + H+ [cytosol]
   Genes: IFHBDIEI_00240 or IFHBDIEI_01492

327. Iron (II) transport via ABC system (GTP) (periplasm)
   Fe2+ [periplasm] + GTP [cytosol] + H2O [cytosol] => Fe2+ [cytosol] + GDP [cytosol] + H+ [cytosol] + Phosphate [cytosol]
   Genes: IFHBDIEI_00587 or IFHBDIEI_02730

328. Iron(II) transport out via antiport (periplasm)
   Fe2+ [cytosol] + H+ [periplasm] + Potassium [periplasm] => Fe2+ [periplasm] + H+ [cytosol] + Potassium [cytosol]
   Genes: IFHBDIEI_01409

329. Formate transport via proton symport (uptake only, periplasm)
   Formate [periplasm] + H+ [periplasm] => Formate [cytosol] + H+ [cytosol]
   Genes: IFHBDIEI_01554

330. Formate transport via diffusion (cytoplasm to periplasm)
   Formate [cytosol] => Formate [periplasm]
   Genes: IFHBDIEI_01554

331. Oxalate:Formate antiporter (periplasm)
   Formate [cytosol] + Oxalate [periplasm] <=> Formate [periplasm] + Oxalate [cytosol]
   Genes: IFHBDIEI_02502

332. Glycine betaine transport via ABC system (periplasm)
   ATP [cytosol] + Glycine betaine [periplasm] + H2O [cytosol] => ADP [cytosol] + Glycine betaine [cytosol] + H+ [cytosol] + Phosphate [cytosol]
   Genes: IFHBDIEI_01647 or (IFHBDIEI_00248 and IFHBDIEI_00249 and IFHBDIEI_00250) or (IFHBDIEI_00248 and IFHBDIEI_00250 and IFHBDIEI_00251) or (IFHBDIEI_01646 and IFHBDIEI_01647 and IFHBDIEI_01648) or (IFHBDIEI_04389 and IFHBDIEI_04390 and IFHBDIEI_04391) or (IFHBDIEI_01646 and IFHBDIEI_01647 and IFHBDIEI_01648 and IFHBDIEI_01649)

333. Glycine betaine transport via proton antiport (periplasm)
   Glycine betaine [cytosol] + H+ [periplasm] => Glycine betaine [periplasm] + H+ [cytosol]

334. Glycine betaine transport via proton symport (periplasm)
   Glycine betaine [periplasm] + H+ [periplasm] => Glycine betaine [cytosol] + H+ [cytosol]
   Genes: IFHBDIEI_01864

335. Betaine transport  sodium symport
   Glycine betaine [periplasm] + Sodium [periplasm] => Glycine betaine [cytosol] + Sodium [cytosol]
   Genes: IFHBDIEI_03195

336. Glycine transport in via proton symport (periplasm)
   Glycine [periplasm] + H+ [periplasm] => Glycine [cytosol] + H+ [cytosol]
   Genes: IFHBDIEI_03859

337. Glycine transport via facillitated diffusion
   Glycine [cytosol] <=> Glycine [periplasm]
   Genes: IFHBDIEI_03390

338. Guanosine transport in via proton symport (periplasm)
   Guanosine [periplasm] + H+ [periplasm] => Guanosine [cytosol] + H+ [cytosol]
   Genes: IFHBDIEI_01333

339. Guanosine transport out via proton antiport (periplasm)
   Guanosine [cytosol] + H+ [periplasm] => Guanosine [periplasm] + H+ [cytosol]
   Genes: IFHBDIEI_02296

340. Glutathione export via ABC system (cytoplasm to periplasm)
   ATP [cytosol] + Reduced glutathione [cytosol] + H2O [cytosol] => ADP [cytosol] + Reduced glutathione [periplasm] + H+ [cytosol] + Phosphate [cytosol]
   Genes: IFHBDIEI_01092 or (IFHBDIEI_01564 and IFHBDIEI_01565)

341. Reduced glutathione via ABC system (periplasm)
   ATP [cytosol] + Reduced glutathione [periplasm] + H2O [cytosol] => ADP [cytosol] + Reduced glutathione [cytosol] + H+ [cytosol] + Phosphate [cytosol]
   Genes: IFHBDIEI_01604 and IFHBDIEI_01605 and IFHBDIEI_01606 and IFHBDIEI_01607

342. L-isoleucine transport via ABC system (periplasm)
   ATP [cytosol] + H2O [cytosol] + L-Isoleucine [periplasm] => ADP [cytosol] + H+ [cytosol] + L-Isoleucine [cytosol] + Phosphate [cytosol]
   Genes: (IFHBDIEI_01832 and IFHBDIEI_01833 and IFHBDIEI_01834 and IFHBDIEI_01836) or (IFHBDIEI_04212 and IFHBDIEI_04213 and IFHBDIEI_04214 and IFHBDIEI_04215) or (IFHBDIEI_01832 and IFHBDIEI_01833 and IFHBDIEI_01834 and IFHBDIEI_01835 and IFHBDIEI_01836)

343. L-isoleucine transport out via proton antiport (periplasm)
   H+ [periplasm] + L-Isoleucine [cytosol] => H+ [cytosol] + L-Isoleucine [periplasm]

344. L-isoleucine reversible transport via proton symport (periplasm)
   H+ [periplasm] + L-Isoleucine [periplasm] => H+ [cytosol] + L-Isoleucine [cytosol]
   Genes: IFHBDIEI_01142 or IFHBDIEI_04557

345. Inosine transport in via proton symport (periplasm)
   H+ [periplasm] + Inosine [periplasm] => H+ [cytosol] + Inosine [cytosol]
   Genes: IFHBDIEI_01333 or IFHBDIEI_02521

346. Inosine transport out via proton antiport (perisplasm)
   H+ [periplasm] + Inosine [cytosol] => H+ [cytosol] + Inosine [periplasm]
   Genes: IFHBDIEI_02296

347. Malate transport via proton symport (2 H) (periplasm)
   2 H+ [periplasm] + L-Malate [periplasm] => 2 H+ [cytosol] + L-Malate [cytosol]
   Genes: IFHBDIEI_03499

348. L-malate transport out via proton antiport (periplasm)
   H+ [periplasm] + L-Malate [cytosol] => H+ [cytosol] + L-Malate [periplasm]

349. Malate transport via proton symport (3 H) (periplasm)
   3 H+ [periplasm] + L-Malate [periplasm] => 3 H+ [cytosol] + L-Malate [cytosol]
   Genes: IFHBDIEI_02240

350. L-methionine transport via ABC system (periplasm)
   ATP [cytosol] + H2O [cytosol] + L-Methionine [periplasm] => ADP [cytosol] + H+ [cytosol] + L-Methionine [cytosol] + Phosphate [cytosol]
   Genes: (IFHBDIEI_01425 and IFHBDIEI_01426) or (IFHBDIEI_02963 and IFHBDIEI_02964) or (IFHBDIEI_02963 and IFHBDIEI_02965) or (IFHBDIEI_01425 and IFHBDIEI_01426 and IFHBDIEI_01427) or (IFHBDIEI_02963 and IFHBDIEI_02964 and IFHBDIEI_02965) or (IFHBDIEI_04212 and IFHBDIEI_04213 and IFHBDIEI_04214 and IFHBDIEI_04215)

351. L-methionine tranport out via proton antiport (periplasm)
   H+ [periplasm] + L-Methionine [cytosol] => H+ [cytosol] + L-Methionine [periplasm]

352. Manganese transport in via permease (no H+)
   Manganese [cytosol] => Manganese [periplasm]
   Genes: IFHBDIEI_01924

353. Manganese (Mn+2) transport in via proton symport (periplasm)
   H+ [periplasm] + Manganese [periplasm] => H+ [cytosol] + Manganese [cytosol]
   Genes: IFHBDIEI_02520 or (IFHBDIEI_01079 and IFHBDIEI_01081)

354. Protoheme transport via ABC system  periplasm to cytosol
   ATP [cytosol] + H2O [cytosol] + Protoheme [periplasm] => ADP [cytosol] + H+ [cytosol] + Protoheme [cytosol] + Phosphate [cytosol]
   Genes: IFHBDIEI_00732 and IFHBDIEI_00733 and IFHBDIEI_00734

355. Protoheme transport via ABC system (periplasm), EC 3.6.3.41
   ATP [cytosol] + H2O [cytosol] + Protoheme [cytosol] => ADP [cytosol] + H+ [cytosol] + Protoheme [periplasm] + Phosphate [cytosol]
   Genes: (IFHBDIEI_02487 and IFHBDIEI_02488) or (IFHBDIEI_02487 and IFHBDIEI_02488 and IFHBDIEI_02489) or (IFHBDIEI_02485 and IFHBDIEI_02486 and IFHBDIEI_02487 and IFHBDIEI_02489)

356. L-phenylalanine reversible transport via proton symport (periplasm)
   H+ [periplasm] + L-Phenylalanine [periplasm] => H+ [cytosol] + L-Phenylalanine [cytosol]
   Genes: IFHBDIEI_00534 or IFHBDIEI_01678 or IFHBDIEI_03048

357. L-phenylalanine transport out (periplasm)
   L-Phenylalanine [cytosol] => L-Phenylalanine [periplasm]
   Genes: IFHBDIEI_00534

358. L-serine reversible transport via proton symport (periplasm)
   H+ [periplasm] + L-Serine [periplasm] => H+ [cytosol] + L-Serine [cytosol]
   Genes: IFHBDIEI_00987

359. L-serine export via facilitated transport
   L-Serine [cytosol] => L-Serine [periplasm]
   Genes: IFHBDIEI_03292

360. L-serine via sodium symport (periplasm)
   Sodium [periplasm] + L-Serine [periplasm] => Sodium [cytosol] + L-Serine [cytosol]
   Genes: IFHBDIEI_00615

361. Spermidine transport via ABC system (periplasm), EC 3.6.3.31
   ATP [cytosol] + H2O [cytosol] + Spermidine [periplasm] => ADP [cytosol] + H+ [cytosol] + Phosphate [cytosol] + Spermidine [cytosol]
   Genes: IFHBDIEI_00273 or (IFHBDIEI_00273 and IFHBDIEI_02779)

362. Spermidine transport out via proton antiport (periplasm)
   H+ [periplasm] + Spermidine [cytosol] => H+ [cytosol] + Spermidine [periplasm]
   Genes: IFHBDIEI_00893 and IFHBDIEI_00894

363. L-threonine transport via ABC system (periplasm)
   ATP [cytosol] + H2O [cytosol] + L-Threonine [periplasm] => ADP [cytosol] + H+ [cytosol] + Phosphate [cytosol] + L-Threonine [cytosol]
   Genes: (IFHBDIEI_01832 and IFHBDIEI_01833 and IFHBDIEI_01834 and IFHBDIEI_01836) or (IFHBDIEI_01832 and IFHBDIEI_01833 and IFHBDIEI_01834 and IFHBDIEI_01835 and IFHBDIEI_01836)

364. L-threonine efflux transport via proton antiport (periplasm)
   H+ [periplasm] + L-Threonine [cytosol] => H+ [cytosol] + L-Threonine [periplasm]
   Genes: IFHBDIEI_01371 or IFHBDIEI_01620 or IFHBDIEI_03452

365. L-threonine  via sodium symport (periplasm)
   Sodium [periplasm] + L-Threonine [periplasm] => Sodium [cytosol] + L-Threonine [cytosol]
   Genes: IFHBDIEI_00615

366. L-tryptophan reversible transport via proton symport (periplasm)
   H+ [periplasm] + L-Tryptophan [periplasm] => H+ [cytosol] + L-Tryptophan [cytosol]
   Genes: IFHBDIEI_00534 or IFHBDIEI_01678 or IFHBDIEI_03048

367. L-tryptophan transport out (periplasm)
   L-Tryptophan [cytosol] => L-Tryptophan [periplasm]
   Genes: IFHBDIEI_00534

368. L-tyrosine reversible transport via proton symport (periplasm)
   H+ [periplasm] + L-Tyrosine [periplasm] => H+ [cytosol] + L-Tyrosine [cytosol]
   Genes: IFHBDIEI_00534 or IFHBDIEI_01678 or IFHBDIEI_03048

369. L-tyrosine transport out (periplasm)
   L-Tyrosine [cytosol] => L-Tyrosine [periplasm]
   Genes: IFHBDIEI_00534

370. Uracil transport in via proton symport (periplasm)
   H+ [periplasm] + Uracil [periplasm] => H+ [cytosol] + Uracil [cytosol]
   Genes: IFHBDIEI_02769 or IFHBDIEI_03867

371. Uracil export via facillitated diffusion (periplasm)
   Uracil [cytosol] => Uracil [periplasm]

372. L-valine transport via ABC system (periplasm)
   ATP [cytosol] + H2O [cytosol] + L-Valine [periplasm] => ADP [cytosol] + H+ [cytosol] + Phosphate [cytosol] + L-Valine [cytosol]
   Genes: (IFHBDIEI_01832 and IFHBDIEI_01833 and IFHBDIEI_01834 and IFHBDIEI_01836) or (IFHBDIEI_04212 and IFHBDIEI_04213 and IFHBDIEI_04214 and IFHBDIEI_04215) or (IFHBDIEI_01832 and IFHBDIEI_01833 and IFHBDIEI_01834 and IFHBDIEI_01835 and IFHBDIEI_01836)

373. L-valine transport out via proton antiport (periplasm)
   H+ [periplasm] + L-Valine [cytosol] => H+ [cytosol] + L-Valine [periplasm]

374. L-valine reversible transport via proton symport (periplasm)
   H+ [periplasm] + L-Valine [periplasm] => H+ [cytosol] + L-Valine [cytosol]
   Genes: IFHBDIEI_01142 or IFHBDIEI_04557